One subsystem of SRR9205961.asm1 (Gibbons-Lab/2021_microbiome_course_data), a genome-scale metabolic model of an organism or community that the file does not name: 23 reactions and 7 genes.
The model file names no subsystems; reactions are grouped by the subsystem or pathway that their identifiers have in BiGG, VMH, KEGG or MetaCyc, so a group may be only a fragment of its pathway.

- 1,4-alpha-D-glucan [extracellular space] => 1,4-alpha-D-glucan [periplasm]. 1,4-alpha-D-glucan transport via diffusion (extracellular to periplasm) irreversible (EC 2.4.1.161), no gene assigned.
- Ampicillin [extracellular space] <=> Ampicillin [periplasm]. Ampicilin transport  extracellular, no gene assigned.
- L-Carnosine [extracellular space] <=> L-Carnosine [periplasm]. L Carnosine transport via diffusion  extracellular to periplasm, no gene assigned.
- Chloramphenicol [periplasm] + H+ [periplasm] => Chloramphenicol [extracellular space] + H+ [cytosol]. Chloramphenicol transport via TolC system, encoded by k141_11_29 or (k141_45_47 and k141_62_71) or (k141_45_45 and k141_55_120 and k141_62_71).
- Deoxyadenosine [extracellular space] <=> Deoxyadenosine [periplasm]. Deoxyadenosine transport via diffusion (extracellular to periplasm), no gene assigned.
- Deoxycytidine [extracellular space] <=> Deoxycytidine [periplasm]. Deoxycytidine transport via diffusion (extracellular to periplasm), no gene assigned.
- Doxorubicin [periplasm] + H+ [periplasm] => Doxorubicin [extracellular space] + H+ [cytosol]. Doxorubicin transport via TolC system, encoded by k141_45_47 and k141_62_71.
- Deoxyuridine [extracellular space] <=> Deoxyuridine [periplasm]. Deoxyuridine transport via diffusion (extracellular to periplasm), no gene assigned.
- Fe(III)dicitrate [extracellular space] + H+ [periplasm] => Fe(III)dicitrate [periplasm] + H+ [cytosol]. Ferric-dicitrate transport via ton system (extracellular), encoded by k141_42_8.
- Fe-enterobactin [extracellular space] + H+ [periplasm] => Fe-enterobactin [periplasm] + H+ [cytosol]. Fe-enterobactin transport via ton system (extracellular), encoded by k141_42_8.
- Fusidic acid [periplasm] + H+ [periplasm] => Fusidic acid [extracellular space] + H+ [cytosol]. Fusidic acid transport via TolC system, encoded by k141_45_47 and k141_62_71.
- Inosine [extracellular space] <=> Inosine [periplasm]. Inosine transport via diffusion (extracellular to periplasm), no gene assigned.
- M-Xylene [extracellular space] <=> M-Xylene [periplasm]. M xylene  outer membrane porin transport, no gene assigned.
- H+ [periplasm] + Protoheme [extracellular space] => H+ [cytosol] + Protoheme [periplasm]. Heme ton dependend transport system  extracellular to periplasm, encoded by k141_62_399.
- Pentanoate [extracellular space] <=> Pentanoate [periplasm]. Pentanoate transport via diffusion (extracellular to periplasm), no gene assigned.
- P-methyltoluene [extracellular space] <=> P-methyltoluene [periplasm]. P xylene  outer membrane porin transport, no gene assigned.
- 3 Hydroxypentanoic acid [periplasm] <=> 3 Hydroxypentanoic acid [extracellular space]. R 3 Hydroxy acid transport diffusion C50  extracellular to periplasm, no gene assigned.
- H+ [periplasm] + Salmochelin-S4-Fe-III [extracellular space] => H+ [cytosol] + Salmochelin-S4-Fe-III [periplasm]. Salmochelin S4 Fe III transport via ton system extracellular, encoded by k141_62_399.
- 2 4 6 Trinitrotoluene [extracellular space] => 2 4 6 Trinitrotoluene [periplasm]. Trinitrotoluene transport via diffusion  extracellular to periplasm  irreversible, no gene assigned.
- Toluene [extracellular space] <=> Toluene [periplasm]. Toluene  outer membrane porin transport, no gene assigned.
- H+ [periplasm] + Tetracycline [periplasm] => H+ [cytosol] + Tetracycline [extracellular space]. Tetracycline transport via TolC system, encoded by k141_11_29 or (k141_45_47 and k141_62_71) or (k141_45_45 and k141_55_120 and k141_62_71).
- Novobiocin [extracellular space] <=> Novobiocin [periplasm]. Novobiocin transport via diffusion (extracellular to periplasm), spontaneous (no gene).
- H+ [periplasm] + Novobiocin [periplasm] => H+ [cytosol] + Novobiocin [extracellular space]. Novobiocin transport via TolC system, encoded by k141_45_47 and k141_62_71.

Subsystem: Transport, Outer Membrane